# Cardiolipin Biosynthesis CL(18:3(6Z,9Z,12Z)/18:3(6Z,9Z,12Z)/18:3(9Z,12Z,15Z)/18:3(9Z,12Z,15Z)) (SMP0082029, PW083045)

Organism: Arabidopsis thaliana
Category: Metabolite Pathway / Metabolic

## Reactions and transport
1. NADH + Dihydroxyacetone phosphate + Hydrogen Ion => NAD + Glycerol 3-phosphate; catalysed by Glycerol-3-phosphate dehydrogenase [NAD(+)], chloroplastic (DHAPRD)
2. gamma-Linolenoyl-CoA + Glycerol 3-phosphate => Coenzyme A + LPA(18:3(6Z,9Z,12Z)/0:0); catalysed by glycerol-3-phosphate acyltransferase 1 (GPAT1)
3. LPA(18:3(6Z,9Z,12Z)/0:0) + gamma-Linolenoyl-CoA => Coenzyme A + PA(18:3(6Z,9Z,12Z)/18:3(6Z,9Z,12Z)); catalysed by 1-acyl-sn-glycerol-3-phosphate acyltransferase 3 (LPAT3)
4. Transport: PA(18:3(6Z,9Z,12Z)/18:3(6Z,9Z,12Z)) [Mitochondrial Outer Membrane] => PA(18:3(6Z,9Z,12Z)/18:3(6Z,9Z,12Z)) [Mitochondrial Inner Membrane]
5. Cytidine triphosphate + PA(18:3(6Z,9Z,12Z)/18:3(6Z,9Z,12Z)) => CDP-DG(18:3(6Z,9Z,12Z)/18:3(6Z,9Z,12Z)) + Pyrophosphate; catalysed by Phosphatidate cytidylyltransferase 1 (CDS1); EC 2.7.7.41
6. CDP-DG(18:3(6Z,9Z,12Z)/18:3(6Z,9Z,12Z)) + Glycerol 3-phosphate => Cytidine monophosphate + PGP(18:3(6Z,9Z,12Z)/18:3(6Z,9Z,12Z)); catalysed by CDP-diacylglycerol--glycerol-3-phosphate 3-phosphatidyltransferase 1, chloroplastic (PGP1); EC 2.7.8.5
7. Water + PGP(18:3(6Z,9Z,12Z)/18:3(6Z,9Z,12Z)) => PG(18:3(6Z,9Z,12Z)/18:3(6Z,9Z,12Z)) + Phosphate; catalysed by Putative dual specificity protein phosphatase DSP8 (AT2G35680)
8. PG(18:3(6Z,9Z,12Z)/18:3(6Z,9Z,12Z)) + CDP-DG(18:3(9Z,12Z,15Z)/18:3(9Z,12Z,15Z)) => Cytidine monophosphate + CL(18:3(6Z,9Z,12Z)/18:3(6Z,9Z,12Z)/18:3(9Z,12Z,15Z)/18:3(9Z,12Z,15Z)); catalysed by Cardiolipin synthase (CMP-forming), mitochondrial (CLS)

## Linked pathways
Glycolysis via Dihydroxyacetone phosphate

## Proteins
Cardiolipin synthase (CMP-forming), mitochondrial (CLS, Q93YW7); Phosphatidate cytidylyltransferase 1 (CDS1, O04928); 1-acyl-sn-glycerol-3-phosphate acyltransferase 3 (LPAT3, Q9SYC8); Putative dual specificity protein phosphatase DSP8 (AT2G35680, Q9ZQP1); glycerol-3-phosphate acyltransferase 1 (GPAT1, Q9SHJ5); CDP-diacylglycerol--glycerol-3-phosphate 3-phosphatidyltransferase 1, chloroplastic (PGP1, O80952); Glycerol-3-phosphate dehydrogenase [NAD(+)] 1, chloroplastic (DHAPRD, Q9SCX9)

## Metabolites
CDP-DG(18:3(6Z,9Z,12Z)/18:3(6Z,9Z,12Z)); CDP-DG(18:3(9Z,12Z,15Z)/18:3(9Z,12Z,15Z)); CL(18:3(6Z,9Z,12Z)/18:3(6Z,9Z,12Z)/18:3(9Z,12Z,15Z)/18:3(9Z,12Z,15Z)); Coenzyme A; Cytidine monophosphate; Cytidine triphosphate; Dihydroxyacetone phosphate; Glycerol 3-phosphate; Hydrogen Ion; LPA(18:3(6Z,9Z,12Z)/0:0); NAD; NADH; PA(18:3(6Z,9Z,12Z)/18:3(6Z,9Z,12Z)); PG(18:3(6Z,9Z,12Z)/18:3(6Z,9Z,12Z)); PGP(18:3(6Z,9Z,12Z)/18:3(6Z,9Z,12Z)); Phosphate; Pyrophosphate; Water; gamma-Linolenoyl-CoA

## Description
Cardiolipin (CL) is an important component of the inner mitochondrial membrane, and it is essential for the optimal function of numerous enzymes that are involved in mitochondrial energy metabolism (Wikipedia). Cardiolipin biosynthesis occurs mainly in the mitochondria. All membrane-localized enzymes are coloured dark green in the image. First, dihydroxyacetone phosphate (or glycerone phosphate) from glycolysis is used by the chloroplastic enzyme glycerol-3-phosphate dehydrogenase [NAD(+)] to synthesize sn-glycerol 3-phosphate. Second, the mitochondrial enzyme glycerol-3-phosphate acyltransferase esterifies an acyl-group to the sn-1 position of sn-glycerol 3-phosphate to form 1-acyl-sn-glycerol 3-phosphate (lysophosphatidic acid or LPA). Third, the enzyme 1-acyl-sn-glycerol-3-phosphate acyltransferase converts LPA into phosphatidic acid (PA or 1,2-diacyl-sn-glycerol 3-phosphate) by esterifying an acyl-group to the sn-2 position of the glycerol backbone. PA is then transferred to the inner mitochondrial membrane to continue cardiolipin synthesis. Fourth, magnesium-dependent phosphatidate cytidylyltransferase catalyzes the conversion of PA into CDP-diacylglycerol. Fifth, CDP-diacylglycerol--glycerol-3-phosphate 3-phosphatidyltransferase synthesizes phosphatidylglycerophosphate (PGP). Sixth, phosphatidylglycerophosphatase and protein-tyrosine phosphatase dephosphorylates PGP to form phosphatidylglycerol (PG). Last, cardiolipin synthase catalyzes the synthesis of cardiolipin by transferring a phosphatidyl group from a second CDP-diacylglycerol to PG. It requires a divalent metal cation cofactor.

## References
PMID 22409430, PMID 22303259, PMID 9628582, PMID 27862469, PMID 14593172, PMID 12897259, PMID 11130712, PMID 14993207, PMID 9085581, PMID 12068104, PMID 10617197